Cardiolipin Biosynthesis CL(i-15:0/18:0/20:0/i-21:0) (SMP0240394)

Organism: Homo sapiens
Category: Metabolite Pathway / Metabolic

Reactions among these elements:
1. Dihydroxyacetone phosphate + NADH => Glycerol 3-phosphate + NAD; catalyst: Glycerol-3-phosphate dehydrogenase [NAD(+)], cytoplasmic (GPD1)
2. Isopentadecanoyl-CoA + Glycerol 3-phosphate => Coenzyme A + LysoPA(i-15:0/0:0); catalyst: Glycerol-3-phosphate acyltransferase

Proteins:
Glycerol-3-phosphate dehydrogenase [NAD(+)], cytoplasmic (GPD1, P21695); 1-Acyl-sn-glycerol-3-phosphate acyltransferase epsilon (AGPAT5, Q9NUQ2); Phosphatidate cytidylyltransferase 2 (CDS2, O95674); CDP-diacylglycerol--glycerol-3-phosphate 3-phosphatidyltransferase, mitochondrial (PGS1, Q32NB8); Phosphatidylglycerophosphatase and protein-tyrosine phosphatase 1 (PTPMT1, Q8WUK0); Cardiolipin synthase (CRLS1, Q9UJA2); Glycerol-3-phosphate acyltransferase

Genes in the diagram:
GPAM

Metabolites:
Coenzyme A; Cytidine monophosphate; Cytidine triphosphate; Dihydroxyacetone phosphate; Glycerol 3-phosphate; Hydrogen Ion; Isopentadecanoyl-CoA; LysoPA(i-15:0/0:0); NAD; NADH; PA(i-15:0/18:0); PG(16:0/16:0); Phosphate; Pyrophosphate; Stearoyl-CoA; Water

Summary:
Cardiolipin (CL) is an important component of the inner mitochondrial membrane where it constitutes about 20% of the total lipid composition. It is essential for the optimal function of numerous enzymes that are involved in mitochondrial energy metabolism (Wikipedia). Cardiolipin biosynthesis occurs mainly in the mitochondria, but there also exists an alternative synthesis route for CDP-diacylglycerol that takes place in the endoplasmic reticulum. This second route may supplement this pathway. All membrane-localized enzymes are coloured dark green in the image. First, dihydroxyacetone phosphate (or glycerone phosphate) from glycolysis is used by the cytosolic enzyme glycerol-3-phosphate dehydrogenase [NAD(+)] to synthesize sn-glycerol 3-phosphate. Second, the mitochondrial outer membrane enzyme glycerol-3-phosphate acyltransferase esterifies an acyl-group to the sn-1 position of sn-glycerol 3-phosphate to form 1-acyl-sn-glycerol 3-phosphate (lysophosphatidic acid or LPA). Third, the enzyme 1-acyl-sn-glycerol-3-phosphate acyltransferase converts LPA into phosphatidic acid (PA or 1,2-diacyl-sn-glycerol 3-phosphate) by esterifying an acyl-group to the sn-2 position of the glycerol backbone. PA is then transferred to the inner mitochondrial membrane to continue cardiolipin synthesis. Fourth, magnesium-dependent phosphatidate cytidylyltransferase catalyzes the conversion of PA into CDP-diacylglycerol. Fifth, CDP-diacylglycerol--glycerol-3-phosphate 3-phosphatidyltransferase synthesizes phosphatidylglycerophosphate (PGP). Sixth, phosphatidylglycerophosphatase and protein-tyrosine phosphatase dephosphorylates PGP to form phosphatidylglycerol (PG). Last, cardiolipin synthase catalyzes the synthesis of cardiolipin by transferring a phosphatidyl group from a second CDP-diacylglycerol to PG. It requires a divalent metal cation cofactor.

References:
PMID 16678169, PMID 21173190, PMID 22409430, PMID 18238778, PMID 16460752, PMID 24549054, PMID 7772607, PMID 14702039, PMID 17974005